Transport, extracellular in Homo sapiens (part 10 of 21)
Subsystem of Recon3D (draeger-lab/ModelPolisher), a genome-scale metabolic model of Homo sapiens. It holds 2652 reactions and 291 genes.

1110. L-Cystine/L-Glutamate Exchanger
   L-Glutamate [cytosol] + L-Cystine [extracellular space] → L-Cystine [cytosol] + L-Glutamate [extracellular space]
   Genes: SLC7A11 and SLC3A2
   Evidence: PMID 14770310
   Note: SAB  see PMID 14770310

1111. Major Facilitator (Mfs) Tcdb:2.A.18.6.3
   Sodium [extracellular space] + L-Glutamate [extracellular space] → Sodium [cytosol] + L-Glutamate [cytosol]
   Genes: SLC38A3
   Evidence: PMID 10823827

1112. L-Glutamate Secretion via Secretory Vesicle (ATP Driven), EC 3.6.3.21
   H2O [cytosol] + ATP [cytosol] + L-Glutamate [cytosol] → H+ [cytosol] + ADP [cytosol] + Orthophosphate [cytosol] + L-Glutamate [extracellular space]
   Genes: SLC17A6 or SLC17A8 or SLC17A7
   Evidence: PMID 11432869, 12811560, 15383652
   Note: SAB This reaction represents the ATP driven secretion of glu from the cell.  It leaves out the vesicle because a compartment is not available for that. ATP demand is not known stoichiometrically.

1113. Glutamate Intake by System Asct-1 Transporter
   Sodium [extracellular space] + L-Glutamate [extracellular space] + L-Proline [cytosol] → Sodium [cytosol] + L-Glutamate [cytosol] + L-Proline [extracellular space]
   Genes: SLC1A4
   Evidence: PMID 14502423, 11824937
   Note: ASCT-1 transport system operates at the basolateral surface, acts as an amino acid exchanger. Preferred substrates are small neutral amino acids, however shown to have transport proline and hydroxy-proline. At acidic ph also transports aspartate and glutamate. the ASCT-1 operates in a similar mechanism as ASCT-2.

1114. Orotate-Glutamate Antiport
   L-Glutamate [cytosol] + Orotate [extracellular space] ⇌ L-Glutamate [extracellular space] + Orotate [cytosol]
   Genes: SLC22A7

1115. Glutamate Transport by B0At3
   Sodium [extracellular space] + Chloride [extracellular space] + L-Glutamate [extracellular space] → Sodium [cytosol] + L-Glutamate [cytosol] + Chloride [cytosol]
   Genes: SLC6A18 and CLTRN

1116. Postulated Transport Reaction
   Orotate [extracellular space] ⇌ Orotate [cytosol]
   Evidence: PMID 7419607

1117. Transport of L-Proline by the Apical Imino Amino Acid Transporters
   2 Sodium [extracellular space] + Chloride [extracellular space] + L-Proline [extracellular space] → 2 Sodium [cytosol] + Chloride [cytosol] + L-Proline [cytosol]
   Genes: SLC6A20 and CLTRN
   Evidence: PMID 19657969, 15632147, 18195088, 18400692, 16052352
   Note: IMINO transporter is suggested to be a candidate for iminoglycinuria (PMID: 16052352). Associted with collectrin in kidney.

1118. Transport of Proline via Pat4
   L-Proline [extracellular space] ⇌ L-Proline [cytosol]
   Genes: SLC36A4

1119. L-ProlineNAD+ 5-Oxidoreductase, EC 1.5.1.2
   NAD+ + L-Proline → 2 H+ + NADH + 1-Pyrroline-5-Carboxylate  (cytosol)
   Genes: PRODH2
   Evidence: PMID 11458019

1120. L-Proline Reversible Transport via Proton Symport
   H+ [extracellular space] + L-Proline [extracellular space] ⇌ H+ [cytosol] + L-Proline [cytosol]
   Genes: SLC36A2 or SLC36A1
   Evidence: PMID 11390972, 11959859

1121. HMR 9617
   Sodium [extracellular space] + Chloride [extracellular space] + L-Proline [extracellular space] → Sodium [cytosol] + Chloride [cytosol] + L-Proline [cytosol]
   Genes: SLC6A7

1122. Na+/Ca2+-K+ Antiport
   4 Sodium [cytosol] + Potassium [extracellular space] + Calcium [extracellular space] ⇌ 4 Sodium [extracellular space] + Potassium [cytosol] + Calcium [cytosol]
   Genes: SLC24A4 or SLC24A3 or SLC24A1 or SLC24A4 or SLC24A2 or SLC24A4
   Evidence: PMID 10484410, 10662833, 11294880, 12379639, 14770312, 9478004

1123. Ca ATPase, EC 3.6.3.6
   H2O [cytosol] + ATP [cytosol] + Calcium [cytosol] → ADP [cytosol] + Orthophosphate [cytosol] + H+ [extracellular space] + Calcium [extracellular space]
   Genes: ATP2B3 or ATP2B2 or ATP2B1 or ATP2B4
   Evidence: PMID 7876199, 8396145
   Note: plasma membrane version (SR and ER versions also exist) stoichiometry actually varies (number of Ca/ATP transported). See PMID: 7876199 NJ

1124. Calcium / Sodium Antiporter (1:3), Reversible, EC 3.6.3.6
   3 Sodium [extracellular space] + Calcium [cytosol] ⇌ 3 Sodium [cytosol] + Calcium [extracellular space]
   Genes: SLC8A3 or SLC8A3 or SLC8A3 or SLC8A1 or SLC8A3 or SLC8A3 or SLC8A2 or SLC8A3
   Evidence: PMID 12406570, 2484986

1125. Na+/Ca2+-NH4+ Antiport
   4 Sodium [cytosol] + Ammonium [extracellular space] + Calcium [extracellular space] ⇌ Ammonium [cytosol] + 4 Sodium [extracellular space] + Calcium [cytosol]
   Genes: SLC24A1 or SLC24A2
   Evidence: PMID 10484410, 10662833, 11294880, 12379639, 14770312, 9478004

1126. Transport of Homocarnosine
   H+ [extracellular space] + Calcium [cytosol] + Homocarnosine [cytosol] ⇌ H+ [cytosol] + Calcium [extracellular space] + Homocarnosine [extracellular space]
   Evidence: PMID 24514908
   Note: Here, we compare and contrast canonical membrane transport with a novel type of Ca(2+)-H+ coupling within cytoplasm, which produces uphill Ca2+ transport energized by spatial H+ ion gradients, and can result in the cytoplasmic compartmentalization of Ca2+ without requiring a partitioning membrane. The mechanism, demonstrated in mammalian myocytes, relies on diffusible cytoplasmic buffers, such as carnosine, homocarnosine and ATP, to which Ca2+ and H+ ions bind in an apparently competitive manner. These buffer molecules can actively recruit Ca2+ to acidic microdomains, in exchange for the movem

1127. Calcium (Ca+2) Transport via Diffusion (Extracellular to Cytosol), EC 3.6.3.8
   Calcium [extracellular space] ⇌ Calcium [cytosol]
   Evidence: PMID 21749716
   Note: taken from RBC model

1128. Seratonin Reversible Transport in via Sodium Symport/Potassium Antiport (1:2)
   2 Sodium [extracellular space] + 2 Potassium [cytosol] + Serotonin [extracellular space] ⇌ 2 Sodium [cytosol] + Serotonin [cytosol] + 2 Potassium [extracellular space]
   Genes: SLC6A4
   Evidence: PMID 12719981

1129. K Transport
   H+ [cytosol] + Potassium [extracellular space] ⇌ H+ [extracellular space] + Potassium [cytosol]

1130. Transport of Potassium
   Potassium [cytosol] → Potassium [extracellular space]
   Genes: (KCNJ8 and ABCC8) or (KCNJ8 and ABCC9) or (KCNJ11 and ABCC8) or (KCNJ11 and ABCC9)
   Evidence: PMID 8584017

1131. Serotonin Uniport
   Serotonin [extracellular space] ⇌ Serotonin [cytosol]
   Genes: SLC22A1 or SLC22A2 or SLC22A2
   Evidence: PMID 12883891
   Note: SAB electrogenic, Na indepdendent & rev NJ

1132. Serotonin Transport by Ent4
   H+ [extracellular space] + Serotonin [extracellular space] ⇌ H+ [cytosol] + Serotonin [cytosol]
   Genes: SLC29A4

1133. Major Facilitator (Mfs) Tcdb:2.A.18.6.3
   Sodium [extracellular space] + L-Aspartate [extracellular space] → Sodium [cytosol] + L-Aspartate [cytosol]
   Genes: SLC38A3
   Evidence: PMID 10823827

1134. Transport of L-Methionine by Atb0 Transporter
   2 Sodium [extracellular space] + Chloride [extracellular space] + L-Methionine [extracellular space] → 2 Sodium [cytosol] + L-Methionine [cytosol] + Chloride [cytosol]
   Genes: SLC6A14
   Evidence: PMID 18195088
   Note: ATB0 is both sodium and chloride coupled, with reaction stoichiometry 2Na+:1cl:1amino acid. The transporter is localted in the intestine, has a broad substrate specificity (both neutral and cationic amino acids), but is not involved in the transport of aspartate, glutamate and proline (PMID:18195088).

1135. Methionine Transport by B0At3
   Sodium [extracellular space] + Chloride [extracellular space] + L-Methionine [extracellular space] → Sodium [cytosol] + L-Methionine [cytosol] + Chloride [cytosol]
   Genes: SLC6A18 and CLTRN

1136. Major Facilitator (Mfs) Tcdb:2.A.1.44.1
   L-Homoserine [extracellular space] ⇌ L-Homoserine [cytosol]
   Genes: SLC43A1
   Evidence: PMID 10049700, 10574970, 11389679, 11557028, 11564694, 12824232, 12930836, 14574404, 16288981, 911815

1137. Glycine Transport by B0At3
   Sodium [extracellular space] + Glycine [extracellular space] + Chloride [extracellular space] → Sodium [cytosol] + Glycine [cytosol] + Chloride [cytosol]
   Genes: SLC6A18 and CLTRN

1138. Transport of L-Glutamine by Atb0 Transporter
   2 Sodium [extracellular space] + L-Glutamine [extracellular space] + Chloride [extracellular space] → 2 Sodium [cytosol] + L-Glutamine [cytosol] + Chloride [cytosol]
   Genes: SLC6A14
   Evidence: PMID 18195088
   Note: ATB0 is both sodium and chloride coupled, with reaction stoichiometry 2Na+:1cl:1amino acid. The transporter is localted in the intestine, has a broad substrate specificity (both neutral and cationic amino acids), but is not involved in the transport of aspartate, glutamate and proline (PMID:18195088).

1139. Glutamine Transport by B0At3
   Sodium [extracellular space] + L-Glutamine [extracellular space] + Chloride [extracellular space] → Sodium [cytosol] + L-Glutamine [cytosol] + Chloride [cytosol]
   Genes: SLC6A18 and CLTRN

1140. Transport of L-Glutamine  via Sodium Symport, Reversible
   Sodium [extracellular space] + L-Glutamine [extracellular space] → Sodium [cytosol] + L-Glutamine [cytosol]
   Genes: SLC38A1 or SLC6A14 or SLC38A2 or SLC38A4 or (SLC6A19 and CLTRN) or (SLC6A19 and ACE2)
   Evidence: PMID 10747860, 10891391, 10930503, 11325958, 11342143, 11414754

1141. Transport of L-Cysteine by Atb0 Transporter
   2 Sodium [extracellular space] + L-Cysteine [extracellular space] + Chloride [extracellular space] → 2 Sodium [cytosol] + L-Cysteine [cytosol] + Chloride [cytosol]
   Genes: SLC6A14
   Evidence: PMID 18195088
   Note: ATB0 is both sodium and chloride coupled, with reaction stoichiometry 2Na+:1cl:1amino acid. The transporter is localted in the intestine, has a broad substrate specificity (both neutral and cationic amino acids), but is not involved in the transport of aspartate, glutamate and proline (PMID:18195088).

1142. Cysteine Transport by B0At3
   Sodium [extracellular space] + L-Cysteine [extracellular space] + Chloride [extracellular space] → Sodium [cytosol] + L-Cysteine [cytosol] + Chloride [cytosol]
   Genes: SLC6A18 and CLTRN

1143. Transport of L-Asparagine by Atb0 Transporter
   2 Sodium [extracellular space] + L-Asparagine [extracellular space] + Chloride [extracellular space] → 2 Sodium [cytosol] + L-Asparagine [cytosol] + Chloride [cytosol]
   Genes: SLC6A14
   Evidence: PMID 18195088
   Note: ATB0 is both sodium and chloride coupled, with reaction stoichiometry 2Na+:1cl:1amino acid. The transporter is localted in the intestine, has a broad substrate specificity (both neutral and cationic amino acids), but is not involved in the transport of aspartate, glutamate and proline (PMID:18195088).

1144. Asparagine Transport by B0At3
   Sodium [extracellular space] + L-Asparagine [extracellular space] + Chloride [extracellular space] → Sodium [cytosol] + L-Asparagine [cytosol] + Chloride [cytosol]
   Genes: SLC6A18 and CLTRN

1145. Transport of L-Alanine by Atb0 Transporter
   2 Sodium [extracellular space] + L-Alanine [extracellular space] + Chloride [extracellular space] → 2 Sodium [cytosol] + L-Alanine [cytosol] + Chloride [cytosol]
   Genes: SLC6A14
   Evidence: PMID 18195088
   Note: ATB0 is both sodium and chloride coupled, with reaction stoichiometry 2Na+:1cl:1amino acid. The transporter is localted in the intestine, has a broad substrate specificity (both neutral and cationic amino acids), but is not involved in the transport of aspartate, glutamate and proline (PMID:18195088).

1146. Alanine Transport by B0At3
   Sodium [extracellular space] + L-Alanine [extracellular space] + Chloride [extracellular space] → Sodium [cytosol] + L-Alanine [cytosol] + Chloride [cytosol]
   Genes: SLC6A18 and CLTRN

1147. HMR 9605
   H+ [cytosol] + Sodium [extracellular space] + L-Alanine [extracellular space] → H+ [extracellular space] + Sodium [cytosol] + L-Alanine [cytosol]
   Genes: SLC38A5

1148. Transport of Beta Alanine by Beta Transport System
   2 Sodium [extracellular space] + Beta-Alanine [extracellular space] + Chloride [extracellular space] → 2 Sodium [cytosol] + Beta-Alanine [cytosol] + Chloride [cytosol]
   Genes: SLC6A6
   Evidence: PMID 19074966, 2206910, 1324004, 16956961, 15166008, 18195088
   Note: beta transporter system requires chloride ions for optimal uptake of amino acids into the cells. Expressed on both apical and basolateral membranes of renal cells. Transports taurine and beta alanine. (PMID: 18195088)

1149. B-Alanine Secretion via Secretory Vesicle (ATP Driven), EC 2.3.1.65
   H2O [cytosol] + ATP [cytosol] + Beta-Alanine [cytosol] → H+ [cytosol] + ADP [cytosol] + Orthophosphate [cytosol] + Beta-Alanine [extracellular space]
   Genes: SLC32A1
   Evidence: PMID 12750892, 15383652
   Note: SAB This reaction represents the ATP driven secretion of glu from the cell.  It leaves out the vesicle because a compartment is not available for that. ATP demand is not known for sure stoichiometrically, but 1:1 H coupling ratio is assumed, which could translate to 3 b-ala/ATP.

1150. Amino Acid Transporter Atb0+ Facilitated Diffusion
   Beta-Alanine [cytosol] ⇌ Beta-Alanine [extracellular space]
   Evidence: PMID 10721894, 11787643, 12269802, 12504794, 16955229, 17401668, 18599538, 3132542, 487087, 551321, 6418146, 7731061, 8010975, 8382624, 8654117, 8899554, 911815, 917262

1151. Transport of Beta Alanine by Pat1 in Renal And Intestinal Cells
   H+ [extracellular space] + Beta-Alanine [extracellular space] → H+ [cytosol] + Beta-Alanine [cytosol]
   Genes: SLC36A1
   Evidence: PMID 17123464, 18400692, 15345686, 18195088
   Note: PAT1 proton-amino acid co-transporter with 1:1 stoichiometry, does not discriminate between L and D isomers, located on the apical membrane of kidney and intestine (PMID: 18400692, PMID: 18195088).

1152. HMR 9602
   3 Sodium [extracellular space] + Beta-Alanine [extracellular space] + 2 Chloride [extracellular space] → 3 Sodium [cytosol] + Beta-Alanine [cytosol] + 2 Chloride [cytosol]
   Genes: SLC6A12

1153. Transport of Taurine by Beta Transport System
   2 Sodium [extracellular space] + Chloride [extracellular space] + Taurine [extracellular space] → 2 Sodium [cytosol] + Chloride [cytosol] + Taurine [cytosol]
   Genes: SLC6A6
   Evidence: PMID 19074966, 2206910, 1324004, 16956961, 15166008, 18195088
   Note: beta transporter system requires chloride ions for optimal uptake of amino acids into the cells. Expressed on both apical and basolateral membranes of renal cells. Transports taurine and beta alanine. (PMID: 18195088)

1154. Taurine Transport (Sodium Symport) (2:1)
   2 Sodium [extracellular space] + Taurine [extracellular space] ⇌ 2 Sodium [cytosol] + Taurine [cytosol]
   Genes: SLC6A6
   Evidence: PMID 12719981

1155. Secretion of Taurine
   Taurine [cytosol] → Taurine [extracellular space]
   Evidence: PMID 14992263
   Note: taurine is an osmolyte that aids in osmoregulation. Reactive oxygen species (ROS) and eicosanoids activate tyrosine-kinase cascade, resulting in activation of volume sensitive taurine channel. Further ROS causes membrane permeabilization that results in taruine loss.

1156. Transport of Taurine by Pat1
   H+ [extracellular space] + Taurine [extracellular space] → H+ [cytosol] + Taurine [cytosol]
   Genes: SLC36A1
   Evidence: PMID 19074966, 18195088, 18400692, 15345686, 17123464
   Note: PAT2 is strongly expressed in heart and lung and more weakly in kidney and muscle (PMID:18400692). PAT2 doest not strongly discriminate between L and D isomers (PMID: 18400692). PAT1 proton-amino acid co-transporter with 1:1 stoichiometry, does not discriminate between L and D isomers, located on the apical membrane of kidney and intestine (PMID: 18400692, PMID: 18195088).

1157. Transport of Guanidinoacetic Acid
   2 Sodium [extracellular space] + Chloride [extracellular space] + Guanidinoacetic Acid [extracellular space] → 2 Sodium [cytosol] + Chloride [cytosol] + Guanidinoacetic Acid [cytosol]

1158. Transport of Guanidinoacetic Acid
   Guanidinoacetic Acid [extracellular space] ⇌ Guanidinoacetic Acid [cytosol]

1159. Carnitine Transport by Atb0
   2 Sodium [extracellular space] + Chloride [extracellular space] + L-Carnitine [extracellular space] → 2 Sodium [cytosol] + L-Carnitine [cytosol] + Chloride [cytosol]
   Genes: SLC6A14

1160. L-Carnitine Reversible Transport
   L-Carnitine [extracellular space] ⇌ L-Carnitine [cytosol]
   Genes: SLC22A5
   Evidence: PMID 12827517, 12883891, 9933568

1161. L-Carnitine Outward Transport (H+ Antiport)
   H+ [extracellular space] + L-Carnitine [cytosol] → H+ [cytosol] + L-Carnitine [extracellular space]
   Genes: SLC22A4
   Evidence: PMID 12883891
   Note: SAB H+ stoichiometry unknown

1162. L-Carnitine Inward Transport by Na+ Symport
   Sodium [extracellular space] + L-Carnitine [extracellular space] → Sodium [cytosol] + L-Carnitine [cytosol]
   Genes: SLC22A5
   Evidence: PMID 12883891

1163. Transport of Hexadecenoate (N-C16:1) via Carnitine Antiport
   L-Carnitine [extracellular space] + Hexadecenoate (N-C16:1) [cytosol] ⇌ L-Carnitine [cytosol] + Hexadecenoate (N-C16:1) [extracellular space]
   Evidence: PMID 22041191
   Note: taken from adipocyte model

1164. Fatty Acid Transport via Diffusion
   Hexadecenoate (N-C16:1) [extracellular space] ⇌ Hexadecenoate (N-C16:1) [cytosol]
   Genes: SLC27A2
   Evidence: PMID 11788354, 12864740

1165. ATP-Binding Cassette (ABC) Tcdb:3.A.1.211.1
   H2O [cytosol] + ATP [cytosol] + Hexadecenoate (N-C16:1) [cytosol] → H+ [cytosol] + ADP [cytosol] + Orthophosphate [cytosol] + Hexadecenoate (N-C16:1) [extracellular space]
   Genes: ABCA1
   Evidence: PMID 16858612

1166. HMR 0016
   0.0008 Adrenic Acid + 0.0051 Arachidonate + 0.0009 Arachidic Acid + 0.0009 Docosapentaenoic Acid + 0.0012 Cervonic Acid, C22:6 N-3 + 0.0001 (4Z,7Z,10Z,13Z,16Z)-Docosa-4,7,10,13,16-Pentaenoic Acid + 0.0021 Dihomo-Gamma-Linolenate + 0.0004 Omega-3-Arachidonic Acid + 0.0001 (9E)-Octadecenoic Acid + 0.2478 Hexadecanoate (N-C16:0) + 0.0395 Hexadecenoate (N-C16:1) + 0.0001 Cerotic Acid + 0.0001 Margaric Acid + 0.0001 Lignocerate + 0.0001 Linoelaidic Acid (All Trans C18:2) + 0.1573 Linoleate + 0.0073 Alpha-Linolenate + 0.0005 Gamma-Linolenate + 0.0001 Nervonic Acid + 0.0613 Octadecanoate (N-C18:0) + 0.383 Octadecenoate (N-C18:1) + 0.0039 Pentadecanoic Acid + 0.0001 Stearidonic Acid C18:4, N-3 + 0.0001 6Z,9Z,12Z,15Z,18Z,21Z-Tetracosahexaenoic Acid + 0.0001 9Z,12Z,15Z,18Z,21Z-Tetracosapentaenoic Acid + 0.0001 6Z,9Z,12Z,15Z,18Z-Tetracosapentaenoic Acid + 0.0001 9Z,12Z,15Z,18Z-Tetracosatetraenoic Acid + 0.0009 Timnodonic Acid C20:5, N-3 + 0.035 Tetradecanoic Acid + 0.0204 Vaccenic Acid + 0.0002 13-Docosenoate + 0.0002 Docosanoic Acid + 0.0046 11-Cis-Eicosenoate + 0.0023 9E-Tetradecenoic Acid (N-C14:1) + 0.0061 Dodecanoic Acid + 0.0001 10Z-Heptadecenoic Acid + 0.0023 11Z,14Z-Eicosadienoic Acid + 0.0003 11Z,14Z,17Z-Eicosatrienoic Acid + 0.0002 13Z-Eicosenoic Acid + 0.003 13Z-Octadecenoic Acid + 0.0001 13Z,16Z-Docosadienoic Acid + 0.0001 7Z-Octadecenoic Acid + 0.0004 7Z-Tetradecenoic Acid + 0.0001 10Z,13Z,16Z,19Z-Docosatetraenoic Acid + 0.0001 10Z,13Z,16Z-Docosatriynoic Acid + 0.0001 12Z,15Z,18Z,21Z-Tetracosatetraenoic Acid + 0.0001 13Z,16Z,19Z-Docosatrienoic Acid + 0.0045 7Z-Hexadecenoic Acid + 0.0002 8Z,11Z-Eicosadienoic Acid + 0.001 9Z-Eicosenoic Acid + 0.0037 9Z-Heptadecenoic Acid + 0.0001 11Z-Docosenoic Acid + 0.0001 Heneicosanoic Acid + 0.0001 5Z,8Z,11Z-Eicosatrienoic Acid + 0.0001 Nonadecanoic Acid + 0.0001 5Z-Tetradecenoic Acid + 0.0001 Tricosanoic Acid + 0.0001 Tridecanoic Acid + 0.0001 17Z-Hexacosenoic Acid → Nefa-Blood-Pool-Out  (extracellular space)

1167. HMR_6533
   2 Chloride [extracellular space] + Hydroxide Ion [cytosol] → 2 Chloride [cytosol] + Hydroxide Ion [extracellular space]
   Genes: SLC26A6

1168. Hydroxyprogesterone Transport, Antiport
   (20S)-20-Hydroxypregn-4-En-3-One [extracellular space] + Hydroxide Ion [cytosol] ⇌ (20S)-20-Hydroxypregn-4-En-3-One [cytosol] + Hydroxide Ion [extracellular space]
   Genes: SLC19A1
   Evidence: PMID 17687501
   Note: These results suggest that progesterone inhibits reduced folate carrier (RFC). In conclusion, our results show that progesterone, a sterol produced by the placenta, inhibits both folic acid (FA) uptake and efflux in BeWo cells and primary cultured human trophoblasts.

1169. HMR_7977
   (20S)-20-Hydroxypregn-4-En-3-One [cytosol] ⇌ (20S)-20-Hydroxypregn-4-En-3-One [extracellular space]

1170. Hydroxyprogesterone Transport, Active
   H2O [cytosol] + ATP [cytosol] + Sodium [extracellular space] + (20S)-20-Hydroxypregn-4-En-3-One [extracellular space] → H+ [cytosol] + ADP [cytosol] + Orthophosphate [cytosol] + Sodium [cytosol] + (20S)-20-Hydroxypregn-4-En-3-One [cytosol]
   Evidence: PMID 14980004

1171. Transport of Trans-4-Coumarate, Extracellular
   Trans-4-Coumarate [cytosol] + Hydroxide Ion [extracellular space] ⇌ Hydroxide Ion [cytosol] + Trans-4-Coumarate [extracellular space]
   Genes: SLC22A11
   Evidence: PMID 21538853, 17229912

1172. Transport by Rfc into Extracellular Space
   Hydroxide Ion [cytosol] + 5,10-Methylenetetrahydrofolate [extracellular space] ⇌ 5,10-Methylenetetrahydrofolate [cytosol] + Hydroxide Ion [extracellular space]
   Genes: SLC19A1 or SLC19A1
   Evidence: PMID 12852262
   Note: added folate transporter

1173. Transport by ABCa11 into Extracellular Space
   H2O [cytosol] + ATP [cytosol] + 5,10-Methylenetetrahydrofolate [cytosol] → H+ [cytosol] + ADP [cytosol] + Orthophosphate [cytosol] + 5,10-Methylenetetrahydrofolate [extracellular space]
   Genes: ABCC11 or ABCC1 or ABCC2 or ABCB4 or ABCC4 or ABCC5 or ABCG2
   Evidence: PMID 21568705
   Note: added folate transporter

1174. Transport by Pcet into Extracellular Space
   H+ [extracellular space] + 5,10-Methylenetetrahydrofolate [extracellular space] → H+ [cytosol] + 5,10-Methylenetetrahydrofolate [cytosol]
   Genes: SLC46A1
   Evidence: PMID 24653705, 23609145
   Note: Tests different folic acid deriviatives for rescue potential, however only 5-methyltetrahydrofolic acid not the actual metabolite.

1175. Transport by Folr into Extracellular Space, EC 3.6.3.44
   5,10-Methylenetetrahydrofolate [extracellular space] → 5,10-Methylenetetrahydrofolate [cytosol]
   Genes: FOLR1 or FOLR2 or FOLR3
   Evidence: PMID 21568705
   Note: added folate transporter

1176. HMR_6534
   2 Bicarbonate [cytosol] + Chloride [extracellular space] → 2 Bicarbonate [extracellular space] + Chloride [cytosol]
   Genes: SLC26A8 or SLC26A7 or SLC26A2 or SLC26A9

1177. HMR 9603
   3 Sodium [extracellular space] + 2 Chloride [extracellular space] + Glycine Betaine [extracellular space] → 3 Sodium [cytosol] + Glycine Betaine [cytosol] + 2 Chloride [cytosol]
   Genes: SLC6A12

1178. Betaine Transport (Sodium Symport) (2:1)
   2 Sodium [extracellular space] + Glycine Betaine [extracellular space] ⇌ 2 Sodium [cytosol] + Glycine Betaine [cytosol]
   Genes: SLC6A12
   Evidence: PMID 12719981

1179. HMR 9613
   2 Sodium [extracellular space] + 4-Aminobutanoate [extracellular space] + Chloride [extracellular space] → 2 Sodium [cytosol] + 4-Aminobutanoate [cytosol] + Chloride [cytosol]
   Genes: SLC6A13 or SLC6A11 or SLC6A1

1180. HMR 9620
   Sodium [extracellular space] + Choline [extracellular space] + Chloride [extracellular space] → Sodium [cytosol] + Choline [cytosol] + Chloride [cytosol]
   Genes: SLC5A7

1181. Choline, Sodium Symport
   Sodium [extracellular space] + Choline [extracellular space] ⇌ Sodium [cytosol] + Choline [cytosol]
   Genes: SLC5A7
   Evidence: PMID 11027560, 11068039, 12675135

1182. Choline Uniport
   Choline [extracellular space] ⇌ Choline [cytosol]
   Genes: SLC22A2 or SLC22A5 or SLC22A2
   Evidence: PMID 12883891
   Note: SAB electrogenic, Na indepdendent & rev

1183. Butyrate Transport by Smct1
   Sodium [extracellular space] + Butyrate [extracellular space] ⇌ Sodium [cytosol] + Butyrate [cytosol]
   Genes: SLC5A8

1184. Butyrate Transport via Proton Symport, Reversible
   H+ [extracellular space] + Butyrate [extracellular space] ⇌ H+ [cytosol] + Butyrate [cytosol]
   Genes: SLC16A1
   Evidence: PMID 10510291, 11827462, 12739169, 7835905, 8476015, 9508842, 9649795, 9824713

1185. HMR_0155
   Butyrate [extracellular space] ⇌ Butyrate [cytosol]
   Genes: SLC27A6 or FABP3 or SLC27A1 or CD36 or SLC27A3 or FABP2 or FABP1 or FABP7 or FABP5 or SLC27A4 or FABP6 or FABP4 or FABP12 or FABP9

1186. Organic Anion Transporter 5 Utilized Transport
   Prostaglandin H2 [extracellular space] ⇌ Prostaglandin H2 [cytosol]
   Genes: SLC22A10
   Evidence: PMID 11023036, 12739169, 12856180, 12883891, 1554704, 18021224, 4553030, 793184, 8725559, 8781017

1187. Prostaglandin Uniport
   Prostaglandin F2Alpha [extracellular space] ⇌ Prostaglandin F2Alpha [cytosol]
   Genes: SLC22A2 or SLC22A2 or SLC22A1
   Evidence: PMID 12827517, 12883891, 9187257
   Note: electrogenic, Na indepdendent & rev NJ

1188. Resistance-Nodulation-Cell Division (Rnd) Tcdb:2.A.60.1.5
   Bicarbonate [cytosol] + 1-(S-Glutathionyl)-2,4-Dinitrobenzene [cytosol] + Prostaglandin-E3 [extracellular space] → Bicarbonate [extracellular space] + 1-(S-Glutathionyl)-2,4-Dinitrobenzene [extracellular space] + Prostaglandin-E3 [cytosol]
   Genes: SLCO1B1
   Evidence: PMID 11076396, 14579113

1189. Resistance-Nodulation-Cell Division (Rnd) Tcdb:2.A.60.1.5
   Bicarbonate [cytosol] + S-Glutathionyl-Ethacrynic-Acid [cytosol] + Prostaglandin-E3 [extracellular space] → Bicarbonate [extracellular space] + S-Glutathionyl-Ethacrynic-Acid [extracellular space] + Prostaglandin-E3 [cytosol]
   Genes: SLCO1B1
   Evidence: PMID 11076396, 14579113

1190. Prostaglandine E1 Transport (ATP-Dependent), EC 2.8.2.2
   H2O [cytosol] + ATP [cytosol] + Prostaglandin E1 [cytosol] → H+ [cytosol] + ADP [cytosol] + Orthophosphate [cytosol] + Prostaglandin E1 [extracellular space]
   Genes: ABCC4
   Evidence: PMID 11447229, 12637526, 12835412

1191. Resistance-Nodulation-Cell Division (Rnd) Tcdb:2.A.60.1.5
   Bicarbonate [cytosol] + Prostaglandin E1 [extracellular space] + Glutathionyl-Leuc4 [cytosol] → Bicarbonate [extracellular space] + Prostaglandin E1 [cytosol] + Glutathionyl-Leuc4 [extracellular space]
   Genes: SLCO1B1
   Evidence: PMID 11076396, 14579113

1192. Organic Anion Transporter 5 Utilized Transport
   Prostaglandin E1 [extracellular space] ⇌ Prostaglandin E1 [cytosol]
   Genes: SLC22A10
   Evidence: PMID 11023036, 12739169, 12856180, 12883891, 1554704, 18021224, 4553030, 793184, 8725559, 8781017

1193. Resistance-Nodulation-Cell Division (Rnd) Tcdb:2.A.60.1.5
   Bicarbonate [cytosol] + Prostaglandin E1 [extracellular space] + 1-(S-Glutathionyl)-2,4-Dinitrobenzene [cytosol] → Bicarbonate [extracellular space] + Prostaglandin E1 [cytosol] + 1-(S-Glutathionyl)-2,4-Dinitrobenzene [extracellular space]
   Genes: SLCO1B1
   Evidence: PMID 11076396, 14579113

1194. Resistance-Nodulation-Cell Division (Rnd) Tcdb:2.A.60.1.5
   Bicarbonate [cytosol] + Prostaglandin E1 [extracellular space] + S-Glutathionyl-Ethacrynic-Acid [cytosol] → Bicarbonate [extracellular space] + Prostaglandin E1 [cytosol] + S-Glutathionyl-Ethacrynic-Acid [extracellular space]
   Genes: SLCO1B1
   Evidence: PMID 11076396, 14579113

1195. Resistance-Nodulation-Cell Division (Rnd) Tcdb:2.A.60.1.5
   Bicarbonate [cytosol] + 1-(S-Glutathionyl)-2,4-Dinitrobenzene [cytosol] + Prostaglandin-A2 [extracellular space] → Bicarbonate [extracellular space] + 1-(S-Glutathionyl)-2,4-Dinitrobenzene [extracellular space] + Prostaglandin-A2 [cytosol]
   Genes: SLCO1B1
   Evidence: PMID 11076396, 14579113

1196. Resistance-Nodulation-Cell Division (Rnd) Tcdb:2.A.60.1.5
   Bicarbonate [cytosol] + S-Glutathionyl-Ethacrynic-Acid [cytosol] + Prostaglandin-A2 [extracellular space] → Bicarbonate [extracellular space] + S-Glutathionyl-Ethacrynic-Acid [extracellular space] + Prostaglandin-A2 [cytosol]
   Genes: SLCO1B1
   Evidence: PMID 11076396, 14579113

1197. Arachidonate (N-C18:1) Transport by FATP
   ATP [cytosol] + CoA [cytosol] + Arachidonate [extracellular space] → AMP [cytosol] + Diphosphate [cytosol] + Arachidonoyl Coenzyme A [cytosol]
   Genes: SLC27A1 or SLC27A4

1198. Resistance-Nodulation-Cell Division (Rnd) Tcdb:2.A.60.1.5
   Bicarbonate [cytosol] + Leukotriene D4 [extracellular space] + S-Glutathionyl-Ethacrynic-Acid [cytosol] → Bicarbonate [extracellular space] + Leukotriene D4 [cytosol] + S-Glutathionyl-Ethacrynic-Acid [extracellular space]
   Genes: SLCO1B1
   Evidence: PMID 11076396, 14579113

1199. Transport of Leukotriene D4
   Leukotriene D4 [extracellular space] ⇌ Leukotriene D4 [cytosol]
   Evidence: PMID 10358072, 12507753, 9334206

1200. Resistance-Nodulation-Cell Division (Rnd) Tcdb:2.A.60.1.5
   Bicarbonate [cytosol] + S-Glutathionyl-Ethacrynic-Acid [cytosol] + W-Hydroxyl Arachidonic Acid [extracellular space] → Bicarbonate [extracellular space] + S-Glutathionyl-Ethacrynic-Acid [extracellular space] + W-Hydroxyl Arachidonic Acid [cytosol]
   Genes: SLCO1B1
   Evidence: PMID 11076396, 14579113

1201. Organic Anion Transporter 5 Utilized Transport
   W-Hydroxyl Arachidonic Acid [extracellular space] ⇌ W-Hydroxyl Arachidonic Acid [cytosol]
   Genes: SLC22A10
   Evidence: PMID 11023036, 12739169, 12856180, 12883891, 1554704, 18021224, 4553030, 793184, 8725559, 8781017

1202. Transport of W-Hydroxyl Arachidonic Acid, Active Transport
   H2O [cytosol] + ATP [cytosol] + W-Hydroxyl Arachidonic Acid [cytosol] → H+ [cytosol] + ADP [cytosol] + Orthophosphate [cytosol] + W-Hydroxyl Arachidonic Acid [extracellular space]
   Evidence: PMID 24653705, 9831619, 5555776, 23104810
   Note: energy required for efflux of long chain fatty acids. We surmised that E. coli already possesses the ability to secrete FFA via native drug efflux pumps or other transport machinery and sought to identify the genes responsible in this study such that they could be overexpressed to allow improved production of FFA.

1203. Resistance-Nodulation-Cell Division (Rnd) Tcdb:2.A.60.1.5
   Bicarbonate [cytosol] + Glutathionyl-Leuc4 [cytosol] + W-Hydroxyl Arachidonic Acid [extracellular space] → Bicarbonate [extracellular space] + Glutathionyl-Leuc4 [extracellular space] + W-Hydroxyl Arachidonic Acid [cytosol]
   Genes: SLCO1B1
   Evidence: PMID 11076396, 14579113

1204. Resistance-Nodulation-Cell Division (Rnd) Tcdb:2.A.60.1.5
   Bicarbonate [cytosol] + 1-(S-Glutathionyl)-2,4-Dinitrobenzene [cytosol] + W-Hydroxyl Arachidonic Acid [extracellular space] → Bicarbonate [extracellular space] + 1-(S-Glutathionyl)-2,4-Dinitrobenzene [extracellular space] + W-Hydroxyl Arachidonic Acid [cytosol]
   Genes: SLCO1B1
   Evidence: PMID 11076396, 14579113

1205. Resistance-Nodulation-Cell Division (Rnd) Tcdb:2.A.60.1.5
   Bicarbonate [cytosol] + S-Glutathionyl-Ethacrynic-Acid [cytosol] + 9S,11,15S-Trihydroxy-Thromboxa-5Z,13E-Dien-1-Oic Acid [extracellular space] → Bicarbonate [extracellular space] + S-Glutathionyl-Ethacrynic-Acid [extracellular space] + 9S,11,15S-Trihydroxy-Thromboxa-5Z,13E-Dien-1-Oic Acid [cytosol]
   Genes: SLCO1B1
   Evidence: PMID 11076396, 14579113

1206. Resistance-Nodulation-Cell Division (Rnd) Tcdb:2.A.60.1.5
   Bicarbonate [cytosol] + Leukotriene A4 [extracellular space] + S-Glutathionyl-Ethacrynic-Acid [cytosol] → Bicarbonate [extracellular space] + Leukotriene A4 [cytosol] + S-Glutathionyl-Ethacrynic-Acid [extracellular space]
   Genes: SLCO1B1
   Evidence: PMID 11076396, 14579113

1207. Transport of Leukotriene A4
   Leukotriene A4 [extracellular space] ⇌ Leukotriene A4 [cytosol]
   Genes: SLC22A10
   Evidence: PMID 15987839, 9927705

1208. Resistance-Nodulation-Cell Division (Rnd) Tcdb:2.A.60.1.5
   Bicarbonate [cytosol] + Leukotriene B4 [extracellular space] + S-Glutathionyl-Ethacrynic-Acid [cytosol] → Bicarbonate [extracellular space] + Leukotriene B4 [cytosol] + S-Glutathionyl-Ethacrynic-Acid [extracellular space]
   Genes: SLCO1B1
   Evidence: PMID 11076396, 14579113

1209. Transport of Leukotriene B4
   Leukotriene B4 [extracellular space] ⇌ Leukotriene B4 [cytosol]
   Genes: SLC22A10

1210. Resistance-Nodulation-Cell Division (Rnd) Tcdb:2.A.60.1.5
   Bicarbonate [cytosol] + Leukotriene E4 [extracellular space] + S-Glutathionyl-Ethacrynic-Acid [cytosol] → Bicarbonate [extracellular space] + Leukotriene E4 [cytosol] + S-Glutathionyl-Ethacrynic-Acid [extracellular space]
   Genes: SLCO1B1
   Evidence: PMID 11076396, 14579113

1211. Transport of Leukotriene E4
   Leukotriene E4 [extracellular space] ⇌ Leukotriene E4 [cytosol]
   Genes: SLC22A10

1212. Resistance-Nodulation-Cell Division (Rnd) Tcdb:2.A.60.1.5
   Bicarbonate [cytosol] + Leukotriene F4 [extracellular space] + S-Glutathionyl-Ethacrynic-Acid [cytosol] → Bicarbonate [extracellular space] + Leukotriene F4 [cytosol] + S-Glutathionyl-Ethacrynic-Acid [extracellular space]
   Genes: SLCO1B1
   Evidence: PMID 11076396, 14579113

1213. Transport of Leukotriene F4
   Leukotriene F4 [extracellular space] ⇌ Leukotriene F4 [cytosol]
   Genes: SLC22A10

1214. Resistance-Nodulation-Cell Division (Rnd) Tcdb:2.A.60.1.5
   Bicarbonate [cytosol] + Mono(Glucosyluronic Acid)Bilirubin [extracellular space] + S-Glutathionyl-Ethacrynic-Acid [cytosol] → Bicarbonate [extracellular space] + Mono(Glucosyluronic Acid)Bilirubin [cytosol] + S-Glutathionyl-Ethacrynic-Acid [extracellular space]
   Genes: SLCO1B1
   Evidence: PMID 11076396, 14579113

1215. Resistance-Nodulation-Cell Division (Rnd) Tcdb:2.A.60.1.5
   Bicarbonate [cytosol] + S-Glutathionyl-Ethacrynic-Acid [cytosol] + Prostaglandin-A1 [extracellular space] → Bicarbonate [extracellular space] + S-Glutathionyl-Ethacrynic-Acid [extracellular space] + Prostaglandin-A1 [cytosol]
   Genes: SLCO1B1
   Evidence: PMID 11076396, 14579113

1216. Resistance-Nodulation-Cell Division (Rnd) Tcdb:2.A.60.1.5
   Bicarbonate [cytosol] + S-Glutathionyl-Ethacrynic-Acid [cytosol] + Prostaglandin-B1 [extracellular space] → Bicarbonate [extracellular space] + S-Glutathionyl-Ethacrynic-Acid [extracellular space] + Prostaglandin-B1 [cytosol]
   Genes: SLCO1B1
   Evidence: PMID 11076396, 14579113

1217. Resistance-Nodulation-Cell Division (Rnd) Tcdb:2.A.60.1.5
   Bicarbonate [cytosol] + S-Glutathionyl-Ethacrynic-Acid [cytosol] + Prostaglandin-B2 [extracellular space] → Bicarbonate [extracellular space] + S-Glutathionyl-Ethacrynic-Acid [extracellular space] + Prostaglandin-B2 [cytosol]
   Genes: SLCO1B1
   Evidence: PMID 11076396, 14579113

1218. Resistance-Nodulation-Cell Division (Rnd) Tcdb:2.A.60.1.5
   Bicarbonate [cytosol] + S-Glutathionyl-Ethacrynic-Acid [cytosol] + Prostaglandin-C1 [extracellular space] → Bicarbonate [extracellular space] + S-Glutathionyl-Ethacrynic-Acid [extracellular space] + Prostaglandin-C1 [cytosol]
   Genes: SLCO1B1
   Evidence: PMID 11076396, 14579113

1219. Resistance-Nodulation-Cell Division (Rnd) Tcdb:2.A.60.1.5
   Bicarbonate [cytosol] + S-Glutathionyl-Ethacrynic-Acid [cytosol] + Prostaglandin-C2 [extracellular space] → Bicarbonate [extracellular space] + S-Glutathionyl-Ethacrynic-Acid [extracellular space] + Prostaglandin-C2 [cytosol]
   Genes: SLCO1B1
   Evidence: PMID 11076396, 14579113

1220. Resistance-Nodulation-Cell Division (Rnd) Tcdb:2.A.60.1.5
   Bicarbonate [cytosol] + S-Glutathionyl-Ethacrynic-Acid [cytosol] + Prostaglandin-D1 [extracellular space] → Bicarbonate [extracellular space] + S-Glutathionyl-Ethacrynic-Acid [extracellular space] + Prostaglandin-D1 [cytosol]
   Genes: SLCO1B1
   Evidence: PMID 11076396, 14579113

1221. Resistance-Nodulation-Cell Division (Rnd) Tcdb:2.A.60.1.5
   Bicarbonate [cytosol] + Prostaglandin D2 [extracellular space] + S-Glutathionyl-Ethacrynic-Acid [cytosol] → Bicarbonate [extracellular space] + Prostaglandin D2 [cytosol] + S-Glutathionyl-Ethacrynic-Acid [extracellular space]
   Genes: SLCO1B1
   Evidence: PMID 11076396, 14579113

1222. Organic Anion Transporter 5 Utilized Transport
   Prostaglandin D2 [extracellular space] ⇌ Prostaglandin D2 [cytosol]
   Genes: SLC22A10
   Evidence: PMID 11023036, 12739169, 12856180, 12883891, 1554704, 18021224, 4553030, 793184, 8725559, 8781017

1223. Resistance-Nodulation-Cell Division (Rnd) Tcdb:2.A.60.1.5
   Bicarbonate [cytosol] + S-Glutathionyl-Ethacrynic-Acid [cytosol] + Prostaglandin-D3 [extracellular space] → Bicarbonate [extracellular space] + S-Glutathionyl-Ethacrynic-Acid [extracellular space] + Prostaglandin-D3 [cytosol]
   Genes: SLCO1B1
   Evidence: PMID 11076396, 14579113

1224. Resistance-Nodulation-Cell Division (Rnd) Tcdb:2.A.60.1.5
   Bicarbonate [cytosol] + S-Glutathionyl-Ethacrynic-Acid [cytosol] + Prostaglandin-F1Alpha [extracellular space] → Bicarbonate [extracellular space] + S-Glutathionyl-Ethacrynic-Acid [extracellular space] + Prostaglandin-F1Alpha [cytosol]
   Genes: SLCO1B1
   Evidence: PMID 11076396, 14579113